Cardiolipin Biosynthesis CL(18:1(9Z)/16:1(9Z)/14:0/18:1(9Z)) (SMP0291665)

Organism: Mus musculus
Category: Metabolite Pathway / Metabolic

Summary:
Cardiolipin (CL) is an important component of the inner mitochondrial membrane where it constitutes about 20% of the total lipid composition. It is essential for the optimal function of numerous enzymes that are involved in mitochondrial energy metabolism (Wikipedia). Cardiolipin biosynthesis occurs mainly in the mitochondria, but there also exists an alternative synthesis route for CDP-diacylglycerol that takes place in the endoplasmic reticulum. This second route may supplement this pathway. All membrane-localized enzymes are coloured dark green in the image. First, dihydroxyacetone phosphate (or glycerone phosphate) from glycolysis is used by the cytosolic enzyme glycerol-3-phosphate dehydrogenase [NAD(+)] to synthesize sn-glycerol 3-phosphate. Second, the mitochondrial outer membrane enzyme glycerol-3-phosphate acyltransferase esterifies an acyl-group to the sn-1 position of sn-glycerol 3-phosphate to form 1-acyl-sn-glycerol 3-phosphate (lysophosphatidic acid or LPA). Third, the enzyme 1-acyl-sn-glycerol-3-phosphate acyltransferase converts LPA into phosphatidic acid (PA or 1,2-diacyl-sn-glycerol 3-phosphate) by esterifying an acyl-group to the sn-2 position of the glycerol backbone. PA is then transferred to the inner mitochondrial membrane to continue cardiolipin synthesis. Fourth, magnesium-dependent phosphatidate cytidylyltransferase catalyzes the conversion of PA into CDP-diacylglycerol. Fifth, CDP-diacylglycerol--glycerol-3-phosphate 3-phosphatidyltransferase synthesizes phosphatidylglycerophosphate (PGP). Sixth, phosphatidylglycerophosphatase and protein-tyrosine phosphatase dephosphorylates PGP to form phosphatidylglycerol (PG). Last, cardiolipin synthase catalyzes the synthesis of cardiolipin by transferring a phosphatidyl group from a second CDP-diacylglycerol to PG. It requires a divalent metal cation cofactor.

Reactions among these elements:
1. Dihydroxyacetone phosphate + NADH => Glycerol 3-phosphate + NAD; catalysed by Glycerol-3-phosphate dehydrogenase [NAD(+)], cytoplasmic (Gpd1)
2. Oleoyl-CoA + Glycerol 3-phosphate => Coenzyme A + LysoPA(18:1(9Z)/0:0); catalysed by Glycerol-3-phosphate acyltransferase (Gpam), glycerol-3-phosphate acyltransferase
3. LysoPA(18:1(9Z)/0:0) + Palmitoleyl-CoA => PA(18:1(9Z)/16:1(9Z)) + Coenzyme A; catalysed by 1-Acyl-sn-glycerol-3-phosphate acyltransferase epsilon (Agpat5)
4. Cytidine triphosphate + PA(18:1(9Z)/16:1(9Z)) => Pyrophosphate + CDP-DG(18:1(9Z)/16:1(9Z)); catalysed by Phosphatidate cytidylyltransferase 2 (Cds2)
5. CDP-DG(18:1(9Z)/16:1(9Z)) + Glycerol 3-phosphate => PGP(18:1(9Z)/16:1(9Z)) + Cytidine monophosphate; catalysed by CDP-diacylglycerol--glycerol-3-phosphate 3-phosphatidyltransferase, mitochondrial (Pgs1)

Proteins:
Glycerol-3-phosphate dehydrogenase [NAD(+)], cytoplasmic (Gpd1, P13707); Glycerol-3-phosphate dehydrogenase [NAD(+)], cytoplasmic (Gpd1, Q5DTS5); 1-Acyl-sn-glycerol-3-phosphate acyltransferase epsilon (Agpat5, Q9D1E8); 1-acyl-sn-glycerol-3-phosphate acyltransferase epsilon (Agpat5, Q8CGN6); Phosphatidate cytidylyltransferase 2 (Cds2, Q99L43); Phosphatidate cytidylyltransferase 2 (Cds2, Q6NSU1); CDP-diacylglycerol--glycerol-3-phosphate 3-phosphatidyltransferase, mitochondrial (Pgs1, Q8BHF7); CDP-diacylglycerol--glycerol-3-phosphate 3-phosphatidyltransferase, mitochondrial (Pgs1, Q8R4R7); Phosphatidylglycerophosphatase and protein-tyrosine phosphatase 1 (Ptpmt1, Q66GT5); Phosphatidylglycerophosphatase and protein-tyrosine phosphatase 1 (Ptpmt1, Q9D622); Glycerol-3-phosphate acyltransferase; Cardiolipin synthase

Genes in the diagram:
Gpam, Crls1

Metabolites:
CDP-DG(14:0/18:1(9Z)); CDP-DG(18:1(9Z)/16:1(9Z)); CL(18:1(9Z)/16:1(9Z)/14:0/18:1(9Z)); Coenzyme A; Cytidine monophosphate; Cytidine triphosphate; Dihydroxyacetone phosphate; Glycerol 3-phosphate; Hydrogen Ion; LysoPA(18:1(9Z)/0:0); NAD; NADH; Oleoyl-CoA; PA(18:1(9Z)/16:1(9Z)); Palmitoleyl-CoA; PG(16:0/16:0); PGP(18:1(9Z)/16:1(9Z)); Phosphate; Pyrophosphate; Water

References:
PMID 3027100, PMID 3755721, PMID 3015943, PMID 1721057, PMID 16682971, PMID 16141072